Starch and sucrose metabolism in Ligilactobacillus salivarius
Subsystem of Lactobacillus salivarius strain JCM 1045 (Tjmoutinho/Lactobacillus), a genome-scale metabolic model of Ligilactobacillus salivarius. It holds 6 reactions and 7 genes.
The model file names no subsystems; reactions are grouped by the subsystem or pathway that their identifiers have in BiGG, VMH, KEGG or MetaCyc, so a group may be only a fragment of its pathway.

1. ATP:alpha-D-glucose-1-phosphate adenylyltransferase, EC 2.7.7.27
   ATP + Glucose-1-phosphate <=> PPi + ADPglucose  (cytosol)
   Genes: 1624__SBML_DOT4SBML_DOT__peg_._904 and 1624__SBML_DOT4SBML_DOT__peg_._905

2. alpha,alpha-Trehalose:orthophosphate beta-D-glucosyltransferase, EC 2.4.1.64
   Phosphate + TRHL <=> D-Glucose + beta-D-Glucose 1-phosphate  (cytosol)
   Genes: 1624__SBML_DOT4SBML_DOT__peg_._892

3. Maltose:phosphate 1-beta-D-glucosyltransferase, EC 2.4.1.8
   Phosphate + Maltose <=> D-Glucose + beta-D-Glucose 1-phosphate  (cytosol)
   Genes: 1624__SBML_DOT4SBML_DOT__peg_._892

4. alpha,alpha-Trehalose-6-phosphate phosphoglucohydrolase, EC 3.2.1.122, 3.2.1.93
   H2O + Trehalose 6-phosphate <=> D-Glucose + D-glucose-6-phosphate  (cytosol)
   Genes: 1624__SBML_DOT4SBML_DOT__peg_._1192 or 1624__SBML_DOT4SBML_DOT__peg_._1401

5. beta-D-Glucose 1-phosphate 1,6-phosphomutase, EC 5.4.2.6
   beta-D-Glucose 1-phosphate <=> beta-D-Glucose 6-phosphate  (cytosol)
   Genes: 1624__SBML_DOT4SBML_DOT__peg_._891 or 1624__SBML_DOT4SBML_DOT__peg_._891

6. 3-phospho-D-glyceroyl-phosphate:alpha-D-glucose-1-phosphate 6-phosphotransferase, EC 2.7.1.106
   H+ + Glucose-1-phosphate + 1,3-Bisphospho-D-glycerate <=> 3-Phosphoglycerate + alpha-D-glucose-1,6-biphosphate  (cytosol)
   Genes: 1624__SBML_DOT4SBML_DOT__peg_._492

Genes: 1624__SBML_DOT4SBML_DOT__peg_._904, 1624__SBML_DOT4SBML_DOT__peg_._905, 1624__SBML_DOT4SBML_DOT__peg_._892, 1624__SBML_DOT4SBML_DOT__peg_._492, 1624__SBML_DOT4SBML_DOT__peg_._891, 1624__SBML_DOT4SBML_DOT__peg_._1192, 1624__SBML_DOT4SBML_DOT__peg_._1401